One subsystem of Model Exported from COBRA Toolbox (emilpaulitz/PCM), a genome-scale metabolic model of an organism or community that the file does not name: 7 reactions and 29 genes.

1. 2-phospho-D-glycerate hydro-lyase (phosphoenolpyruvate-forming), EC 4.2.1.11
   2-Phosphoglycerate <=> H2O, water + Phosphoenolpyruvate  (chloroplast)
   Genes: LOC103701678 or lcl_NC_052392.1_prot_XP_008782057.1_1617

2. RuBisCO, EC 4.1.1.39
   H2O, water + CO2, carbon dioxide + Ribulose 1,5-bisphosphate => 2 H+, proton + 2 3-Phosphoglycerate + rubisco carboxylation/oxygenation constraint  (chloroplast)
   Genes: (rbcL_GeneID:8890518_ribulose and At1g67090) or (rbcL_GeneID:8890518_ribulose and At5g38410) or (rbcL_GeneID:8890518_ribulose and At5g38420) or (rbcL_GeneID:8890518_ribulose and At5g38430)
   KEGG R00024

3. D-Fructose 6-phosphate:D-glyceraldehyde-3-phosphate glycolaldehyde transferase, EC 2.2.1.1
   D-Fructose 6-phosphate + Glyceraldehyde 3-phosphate <=> 2 H+, proton + Xylulose 5-phosphate + Erythrose 4-phosphate  (chloroplast)
   Genes: LOC103719448 or LOC103723776 or lcl_NC_052408.1_prot_XP_008813030.1_301 or lcl_NC_052408.1_prot_XP_026656039.1_302

4. sedoheptulose-7-phosphate:D-glyceraldehyde-3-phosphate glyceronetransferase, EC 2.2.1.2
   2 H+, proton + Glyceraldehyde 3-phosphate + Sedoheptulose 7-phosphate <=> D-Fructose 6-phosphate + Erythrose 4-phosphate  (chloroplast)
   Genes: LOC103696573 or LOC103697961 or LOC120111378

5. Pyr kinase, EC 2.7.1.40
   Adenosine 5-diphosphate + Phosphoenolpyruvate + H+, proton => Adenosine 5-triphosphate + Pyruvate  (chloroplast)
   Genes: (At1g32440 and (lcl_NC_052407.1_prot_XP_008802273.2_361 or lcl_NC_052407.1_prot_XP_008802274.2_360)) or ((lcl_NC_052407.1_prot_XP_008802273.2_361 or lcl_NC_052407.1_prot_XP_008802274.2_360) and At5g52920)
   KEGG R00200

6. Ru5P kinase, EC 2.7.1.19
   Adenosine 5-triphosphate + Ribulose 5-phosphate => Adenosine 5-diphosphate + H+, proton + Ribulose 1,5-bisphosphate  (chloroplast)
   Genes: LOC103706299 or LOC103723861 or LOC120110784 or lcl_NC_052393.1_prot_XP_008788584.1_601 or lcl_NC_052396.1_prot_XP_038982297.1_89 or lcl_NC_052408.1_prot_XP_008813156.2_60 or lcl_NC_052408.1_prot_XP_038970629.1_59
   KEGG R01523

7. D-Ribulose-5-phosphate 3-epimerase, EC 5.1.3.1
   Ribulose 5-phosphate <=> Xylulose 5-phosphate  (chloroplast)
   Genes: LOC103700230 or lcl_NC_052400.1_prot_XP_008780412.2_784 or lcl_NC_052400.1_prot_XP_008780416.2_783 or lcl_NC_052400.1_prot_XP_026657856.2_785

Subsystem: MetaCyc:Rubisco shunt